Pathway: Metabolic pathways - Sus scrofa (pig) (part 7 of 14)
KEGG pathway ssc01100
Organism: Sus scrofa (pig) (Eukaryotes > Animals > Mammals > Artiodactyla)
Projected from a reference pathway through KEGG orthologs, so not all of it need apply to this organism.

## Further reactions
* D-Erythrose 4-phosphate + Glycerone phosphate <=> Sedoheptulose 1,7-bisphosphate. Sedoheptulose 1,7-bisphosphate <=> Glycerone phosphate + D-Erythrose 4-phosphate (R01829, EC 4.1.2.13). Catalysed by fructose-bisphosphate aldolase, class I: ALDOC, ALDOB, ALDOA.
* 3-Methyl-2-oxobutanoic acid <=> L-Valine. L-Valine + 2-Oxoglutarate <=> 3-Methyl-2-oxobutanoic acid + L-Glutamate (R01214, EC 2.6.1.42). Catalysed by branched-chain amino acid aminotransferase: BCAT1, BCAT2.
* (S)-3-Methyl-2-oxopentanoic acid <=> L-Isoleucine. L-Isoleucine + 2-Oxoglutarate <=> (S)-3-Methyl-2-oxopentanoic acid + L-Glutamate (R02199, EC 2.6.1.42). Catalysed by branched-chain amino acid aminotransferase: BCAT1, BCAT2.
* D-Glycerate <=> 2-Phospho-D-glycerate. D-Glycerate + ATP <=> 2-Phospho-D-glycerate + ADP (R08572, EC 2.7.1.165). Catalysed by glycerate 2-kinase: GLYCTK (100522516).
* L-Glutamate <=> L-Glutamyl-tRNA(Glu). tRNA(Glu) + L-Glutamate + ATP <=> L-Glutamyl-tRNA(Glu) + Diphosphate + AMP (R05578, EC 6.1.1.17). Catalysed by glutamyl-tRNA synthetase: EARS2 (100523812); bifunctional glutamyl/prolyl-tRNA synthetase: EPRS1 (449526).
* Malonyl-[acp] methyl ester <=> 3-Ketoglutaryl-[acp] methyl ester. Malonyl-[acp] methyl ester + Malonyl-[acyl-carrier protein] <=> 3-Ketoglutaryl-[acp] methyl ester + CO2 + Acyl-carrier protein (R10115, EC 2.3.1.179). Catalysed by 3-oxoacyl-[acyl-carrier-protein] synthase II: OXSM.
* Glutaryl-[acp] methyl ester <=> 3-Ketopimeloyl-[acp] methyl ester. Glutaryl-[acp] methyl ester + Malonyl-[acyl-carrier protein] <=> 3-Ketopimeloyl-[acp] methyl ester + CO2 + Acyl-carrier protein (R10119, EC 2.3.1.179). Catalysed by 3-oxoacyl-[acyl-carrier-protein] synthase II: OXSM.
* Dodecanoyl-[acyl-carrier protein] <=> Dodecanoic acid. Dodecanoyl-[acyl-carrier protein] + H2O <=> Acyl-carrier protein + Dodecanoic acid (R04014, EC 3.1.2.21). Catalysed by medium-chain acyl-[acyl-carrier-protein] hydrolase: OLAH (100627446).
* Uridine <=> alpha-D-Ribose 1-phosphate. Uridine + Orthophosphate <=> Uracil + alpha-D-Ribose 1-phosphate (R01876, EC 2.4.2.3). Catalysed by uridine phosphorylase: UPP2 (100522709), UPP1 (100625277).
* Riboflavin <=> FMN. ATP + Riboflavin <=> ADP + FMN (R00549, EC 2.7.1.26). Catalysed by riboflavin kinase: RFK (100520822).
* FMN <=> FAD. ATP + FMN <=> Diphosphate + FAD (R00161, EC 2.7.7.2). Catalysed by FAD synthetase: FLAD1 (100153896).
* 5-Methoxy-2-methyl-3-(all-trans-polyprenyl)benzene-1,4-diol <=> 3-Demethylubiquinol. 5-Methoxy-2-methyl-3-(all-trans-polyprenyl)benzene-1,4-diol + Reduced acceptor + Oxygen <=> 3-Demethylubiquinol + Acceptor + H2O (R12067, EC 1.14.99.60). Catalysed by 3-demethoxyubiquinol 3-hydroxylase: COQ7.
* L-Cystathionine <=> L-Homocysteine. L-Cystathionine + H2O <=> L-Homocysteine + Ammonia + Pyruvate (R01286, EC 4.4.1.13). Catalysed by kynurenine---oxoglutarate transaminase / cysteine-S-conjugate beta-lyase / glutamine---phenylpyruvate transaminase: KYAT3 (100157176), KYAT1 (100515071).
* L-Homocysteine <=> L-Methionine. 5-Methyltetrahydrofolate + L-Homocysteine <=> Tetrahydrofolate + L-Methionine (R00946, EC 2.1.1.13). Catalysed by 5-methyltetrahydrofolate--homocysteine methyltransferase: MTR (397300).
* Cob(II)yrinate a,c diamide <=> Adenosyl cobyrinate a,c diamide. 2 ATP + 2 Cob(II)yrinate a,c diamide + [Reduced NADPH---hemoprotein reductase] <=> 2 Triphosphate + 2 Adenosyl cobyrinate a,c diamide + [Oxidized NADPH---hemoprotein reductase] (R12184, EC 2.5.1.17). Catalysed by cob(I)alamin adenosyltransferase: MMAB (100157459).
* 5-Carboxy-2-pentenoyl-CoA <=> (3S)-3-Hydroxyadipyl-CoA. 5-Carboxy-2-pentenoyl-CoA + H2O <=> (3S)-3-Hydroxyadipyl-CoA (R06942, EC 4.2.1.17). Catalysed by enoyl-CoA hydratase: ECHS1; enoyl-CoA hydratase / 3-hydroxyacyl-CoA dehydrogenase / 3,2-trans-enoyl-CoA isomerase: EHHADH; enoyl-CoA hydratase / long-chain 3-hydroxyacyl-CoA dehydrogenase: HADHA.
* (3S)-3-Hydroxyadipyl-CoA <=> 3-Oxoadipyl-CoA. (3S)-3-Hydroxyadipyl-CoA + NAD+ <=> 3-Oxoadipyl-CoA + NADH + H+ (R06941, EC 1.1.1.35). Catalysed by 3-hydroxyacyl-CoA dehydrogenase: HADH; enoyl-CoA hydratase / 3-hydroxyacyl-CoA dehydrogenase / 3,2-trans-enoyl-CoA isomerase: EHHADH.
* D-Fructose 6-phosphate <=> D-Mannose 6-phosphate. D-Mannose 6-phosphate <=> D-Fructose 6-phosphate (R00772, EC 5.3.1.8). Catalysed by mannose-6-phosphate isomerase: MPI (100154551).
* L-Galactose <=> L-Galactono-1,4-lactone. L-Galactose + NAD+ <=> L-Galactono-1,4-lactone + NADH + H+ (R07675, EC 1.1.1.122). Catalysed by D-threo-aldose 1-dehydrogenase: HSD17B14 (100523496).
* Oxaloacetate <=> L-Aspartate. L-Aspartate + 2-Oxoglutarate <=> Oxaloacetate + L-Glutamate (R00355, EC 2.6.1.1). Catalysed by aspartate aminotransferase, cytoplasmic: GOT1L1, GOT1; aspartate aminotransferase, mitochondrial: GOT2.
* Pyruvate <=> L-Alanine. L-Alanine + 2-Oxoglutarate <=> Pyruvate + L-Glutamate (R00258, EC 2.6.1.2). Catalysed by alanine transaminase: GPT2 (100521318), GPT (100524618).
* L-Glutamate <=> N-Acetyl-L-glutamate. Acetyl-CoA + L-Glutamate <=> CoA + N-Acetyl-L-glutamate (R00259, EC 2.3.1.1). Catalysed by N-acetylglutamate synthase: NAGS (100048960).
* 7,8-Dihydroneopterin 3'-triphosphate <=> 6-Carboxy-5,6,7,8-tetrahydropterin. 7,8-Dihydroneopterin 3'-triphosphate + H2O <=> 6-Carboxy-5,6,7,8-tetrahydropterin + Acetaldehyde + Triphosphate (R09959, EC 4.1.2.50). Catalysed by 6-pyruvoyltetrahydropterin/6-carboxytetrahydropterin synthase: PTS.
* Acetate <=> Acetyl-CoA. ATP + Acetate + CoA <=> AMP + Diphosphate + Acetyl-CoA (R00235, EC 6.2.1.1). Catalysed by acetyl-CoA synthetase: ACSS2 (100153866), ACSS1 (100154828).
* 2-Oxo-3-hydroxy-4-phosphobutanoate <=> O-Phospho-4-hydroxy-L-threonine. O-Phospho-4-hydroxy-L-threonine + 2-Oxoglutarate <=> 2-Oxo-3-hydroxy-4-phosphobutanoate + L-Glutamate (R05085, EC 2.6.1.52). Catalysed by phosphoserine aminotransferase: PSAT1.
* Pyridoxine phosphate <=> Pyridoxal phosphate. Pyridoxine phosphate + Oxygen <=> Hydrogen peroxide + Pyridoxal phosphate (R00278, EC 1.4.3.5). Catalysed by pyridoxamine 5'-phosphate oxidase: PNPO (100521112).
* Thiamin monophosphate <=> Thiamine. Thiamin monophosphate + H2O <=> Thiamine + Orthophosphate (R02135, EC 3.1.3.1, 3.1.3.2). Catalysed by alkaline phosphatase: 100157453, ALPL, 100521229, 100522404; low molecular weight phosphotyrosine protein phosphatase: ACP1 (100737301).
* Thiamine <=> Thiamin diphosphate. ATP + Thiamine <=> AMP + Thiamin diphosphate (R00619, EC 2.7.6.2). Catalysed by thiamine pyrophosphokinase: TPK1 (100524699).
* L-Tryptophan <=> Tryptamine. L-Tryptophan <=> Tryptamine + CO2 (R00685, EC 4.1.1.105, 4.1.1.28). Catalysed by aromatic-L-amino-acid/L-tryptophan decarboxylase: DDC.
* 2-trans,6-trans-Farnesal <=> Farnesoic acid. 2-trans,6-trans-Farnesal + NAD+ + H2O <=> Farnesoic acid + NADH + H+ (R08146, EC 1.2.1.3). Catalysed by aldehyde dehydrogenase (NAD+): ALDH1B1, ALDH3A2, ALDH2.
* L-Threonine <=> 2-Oxobutanoate. L-Threonine <=> 2-Oxobutanoate + Ammonia (R00996, EC 4.3.1.19). Catalysed by L-serine/L-threonine ammonia-lyase: SDSL (100154365), SDS (100155595).
* L-Cystathionine <=> L-Cysteine. L-Cystathionine + H2O <=> L-Cysteine + Ammonia + 2-Oxobutanoate (R01001, EC 4.4.1.1). Catalysed by cystathionine gamma-lyase: CTH (733654).
* L-Tyrosine <=> Tyramine. L-Tyrosine <=> Tyramine + CO2 (R00736, EC 4.1.1.28). Catalysed by aromatic-L-amino-acid/L-tryptophan decarboxylase: DDC.
* Ammonia <=> L-Glutamine. ATP + L-Glutamate + Ammonia <=> ADP + Orthophosphate + L-Glutamine (R00253, EC 6.3.1.2). Catalysed by glutamine synthetase: GLUL (396944).
* (2R)-3-Sulfolactate <=> 3-Sulfopyruvate. (2R)-3-Sulfolactate + NAD+ <=> 3-Sulfopyruvate + NADH + H+ (R07136, EC 1.1.1.37). Catalysed by malate dehydrogenase: MDH1; malate dehydrogenase: MDH2.
* N-Acetylornithine <=> L-Ornithine. N-Acetylornithine + H2O <=> Acetate + L-Ornithine (R00669, EC 3.5.1.14). Catalysed by aminoacylase: ACY1 (396930).
* L-Aspartate <=> beta-Alanine. L-Aspartate <=> beta-Alanine + CO2 (R00489, EC 4.1.1.11, 4.1.1.15). Catalysed by glutamate decarboxylase: 110261667, GAD1, GAD2; sulfinoalanine decarboxylase / aspartate 1-decarboxylase: CSAD (100515377), GADL1 (100623700).
* Acetoacetate <=> (R)-3-Hydroxybutanoate. (R)-3-Hydroxybutanoate + NAD+ <=> Acetoacetate + NADH + H+ (R01361, EC 1.1.1.30). Catalysed by 3-hydroxybutyrate dehydrogenase: BDH1 (100511473).
* Sarcosine <=> Glycine. Sarcosine + H2O + Oxygen <=> Glycine + Formaldehyde + Hydrogen peroxide (R00610, EC 1.5.3.1). Catalysed by sarcosine oxidase / L-pipecolate oxidase: PIPOX (100515508), 110255229.
* L-Serine <=> Pyruvate. L-Serine <=> Pyruvate + Ammonia (R00220, EC 4.3.1.17, 4.3.1.19). Catalysed by L-serine/L-threonine ammonia-lyase: SDSL, SDS.
* Spermine <=> 3-Aminopropanal. Spermine + Oxygen + H2O <=> Spermidine + 3-Aminopropanal + Hydrogen peroxide (R09076, EC 1.5.3.16). Catalysed by spermine oxidase: SMOX (100152781).
* 3-Aminopropanal <=> beta-Alanine. 3-Aminopropanal + NAD+ + H2O <=> beta-Alanine + NADH + H+ (R00904, EC 1.2.1.3, 1.2.1.5). Catalysed by aldehyde dehydrogenase (NAD+): ALDH1B1, ALDH3A2, ALDH2; aldehyde dehydrogenase (NAD(P)+): ALDH3B2 (100522421), ALDH3A1 (100526075), ALDH3B1 (100739347); aldehyde dehydrogenase family 9 member A1: ALDH9A1; aldehyde dehydrogenase family 7 member A1: ALDH7A1.
* Caffeine <=> 1,7-Dimethylxanthine. Caffeine + NADPH + Oxygen + H+ <=> 1,7-Dimethylxanthine + NADP+ + Formaldehyde + H2O (R07939, EC 1.14.14.1). Catalysed by cytochrome P450 family 1 subfamily A2: CYP1A2 (100152910).
* dTDP-glucose <=> dTDP-4-oxo-6-deoxy-D-glucose. dTDP-glucose <=> dTDP-4-oxo-6-deoxy-D-glucose + H2O (R06513, EC 4.2.1.46). Catalysed by dTDP-glucose 4,6-dehydratase: TGDS (100517301).
* N-Acetyl-alpha-D-galactosamine 1-phosphate <=> UDP-N-acetyl-D-galactosamine. UTP + N-Acetyl-alpha-D-galactosamine 1-phosphate <=> Diphosphate + UDP-N-acetyl-D-galactosamine (R10183, EC 2.7.7.83). Catalysed by UDP-N-acetylglucosamine/UDP-N-acetylgalactosamine diphosphorylase: UAP1, UAP1L1.
* Glycerone <=> Glycerone phosphate. ATP + Glycerone <=> ADP + Glycerone phosphate (R01011, EC 2.7.1.29). Catalysed by triose/dihydroxyacetone kinase / FAD-AMP lyase (cyclizing): TKFC (100520121).
* L-Arginine <=> Agmatine. L-Arginine <=> Agmatine + CO2 (R00566, EC 4.1.1.19). Catalysed by arginine decarboxylase: AZIN2 (100144439).
* (S)-Malate <=> Pyruvate + CO2. (S)-Malate + NADP+ <=> Pyruvate + CO2 + NADPH + H+ (R00216, EC 1.1.1.40). Catalysed by malate dehydrogenase (oxaloacetate-decarboxylating)(NADP+): ME3 (100520040), ME1 (397538).
* Sulfate <=> Adenylyl sulfate. ATP + Sulfate <=> Diphosphate + Adenylyl sulfate (R00529, EC 2.7.7.4). Catalysed by 3'-phosphoadenosine 5'-phosphosulfate synthase: PAPSS2 (100156262), PAPSS1 (106504748).
* Adenylyl sulfate <=> 3'-Phosphoadenylyl sulfate. ATP + Adenylyl sulfate <=> ADP + 3'-Phosphoadenylyl sulfate (R00509, EC 2.7.1.25). Catalysed by 3'-phosphoadenosine 5'-phosphosulfate synthase: PAPSS2, PAPSS1.
* 2,5-Dioxopentanoate <=> 2-Oxoglutarate. 2,5-Dioxopentanoate + NADP+ + H2O <=> 2-Oxoglutarate + NADPH + H+ (R00264, EC 1.2.1.3). Catalysed by aldehyde dehydrogenase (NAD+): ALDH1B1, ALDH3A2, ALDH2.
* Phenylpyruvate <=> L-Phenylalanine. L-Phenylalanine + 2-Oxoglutarate <=> Phenylpyruvate + L-Glutamate (R00694, EC 2.6.1.1, 2.6.1.5). Catalysed by tyrosine aminotransferase: TAT; aspartate aminotransferase, cytoplasmic: GOT1L1, GOT1; aspartate aminotransferase, mitochondrial: GOT2.
* alpha-D-Glucose 6-phosphate <=> D-Glucose 1-phosphate. D-Glucose 1-phosphate <=> alpha-D-Glucose 6-phosphate (R00959, EC 5.4.2.2). Catalysed by phosphoglucomutase: PGM1; phosphoglucomutase / phosphopentomutase: PGM2 (100522261).
* L-Glutamate 5-semialdehyde <=> L-Glutamate. L-Glutamate 5-semialdehyde + NADP+ + H2O <=> L-Glutamate + NADPH + H+ (R13148, EC 1.2.1.88). Catalysed by 1-pyrroline-5-carboxylate dehydrogenase: ALDH4A1 (100820830).
* D-Mannose 6-phosphate <=> 3-Deoxy-D-glycero-D-galacto-non-2-ulopyranosonate 9-phosphate. Phosphoenolpyruvate + D-Mannose 6-phosphate + H2O <=> 3-Deoxy-D-glycero-D-galacto-non-2-ulopyranosonate 9-phosphate + Orthophosphate (R11439, EC 2.5.1.132). Catalysed by sialic acid synthase: NANS.
* 3-Deoxy-D-glycero-D-galacto-non-2-ulopyranosonate <=> CMP-3-deoxy-D-glycero-D-galacto-non-2-ulopyranosonate. CTP + 3-Deoxy-D-glycero-D-galacto-non-2-ulopyranosonate <=> Diphosphate + CMP-3-deoxy-D-glycero-D-galacto-non-2-ulopyranosonate (R11441, EC 2.7.7.92). Catalysed by N-acylneuraminate/3-deoxy-D-glycero-D-galacto-nononate cytidylyltransferase: CMAS.
* UDP-glucuronate <=> UDP-D-xylose. UDP-glucuronate <=> UDP-D-xylose + CO2 (R01384, EC 4.1.1.35). Catalysed by UDP-glucuronate decarboxylase: UXS1 (100513145).
* myo-Inositol <=> D-Glucuronate. myo-Inositol + Oxygen <=> D-Glucuronate + H2O (R01184, EC 1.13.99.1). Catalysed by inositol oxygenase: MIOX (397189).
* N-Acetyl-D-glucosamine <=> N-Acetyl-D-glucosamine 6-phosphate. ATP + N-Acetyl-D-glucosamine <=> ADP + N-Acetyl-D-glucosamine 6-phosphate (R01201, EC 2.7.1.59). Catalysed by N-acetylglucosamine kinase: NAGK (100523729).
* L-Ornithine <=> Putrescine. L-Ornithine <=> Putrescine + CO2 (R00670, EC 4.1.1.17). Catalysed by ornithine decarboxylase: 100520618, ODC1 (414408).
* Lc3Cer <=> Paragloboside. UDP-D-galactose + Lc3Cer <=> UDP + Paragloboside (R05977, EC 2.4.1.-). Catalysed by beta-1,4-galactosyltransferase 1: B4GALT1; beta-1,4-galactosyltransferase 2: B4GALT2; beta-1,4-galactosyltransferase 3: B4GALT3, 100514465.
* Hexadecanoic acid <=> Palmitoyl-CoA. ATP + Hexadecanoic acid + CoA <=> AMP + Palmitoyl-CoA + Diphosphate (R01280, EC 6.2.1.3). Catalysed by long-chain-fatty-acid---CoA ligase: ACSL5 (100157521), ACSL3 (100233169), ACSL6 (100522126), ACSL4 (448980), ACSL1 (448982); long-chain-fatty-acid---CoA ligase: ACSBG1 (100156446), ACSBG2 (100516418).
* Ubiquinone + NADH + H+ => Ubiquinol + NAD+. Ubiquinone + NADH + H+ + 4 H+ <=> Ubiquinol + NAD+ + 4 H+ (R11945, EC 7.1.1.2). Catalysed by NADH-ubiquinone oxidoreductase chain 1: ND1 (808501); NADH-ubiquinone oxidoreductase chain 2: ND2 (808502); NADH-ubiquinone oxidoreductase chain 3: ND3 (808508); NADH-ubiquinone oxidoreductase chain 4: ND4 (808510); NADH-ubiquinone oxidoreductase chain 4L: ND4L (808509); NADH-ubiquinone oxidoreductase chain 5: ND5 (808511); NADH-ubiquinone oxidoreductase chain 6: ND6 (808512); NADH dehydrogenase (ubiquinone) Fe-S protein 1: NDUFS1 (100516402); NADH dehydrogenase (ubiquinone) Fe-S protein 2: NDUFS2 (100156075); NADH dehydrogenase (ubiquinone) Fe-S protein 3: NDUFS3 (100510948); NADH dehydrogenase (ubiquinone) Fe-S protein 7: NDUFS7 (100624738); NADH dehydrogenase (ubiquinone) Fe-S protein 8: NDUFS8 (100521945); NADH dehydrogenase (ubiquinone) flavoprotein 1: NDUFV1 (100522783); NADH dehydrogenase (ubiquinone) flavoprotein 2: NDUFV2 (100037991).
* Ubiquinone + Succinate <=> Ubiquinol + Fumarate (R13223, EC 1.3.5.1). Catalysed by succinate dehydrogenase (ubiquinone) flavoprotein subunit: SDHA; succinate dehydrogenase (ubiquinone) iron-sulfur subunit: SDHB.
* D-Ribose 5-phosphate <=> 5-Phospho-alpha-D-ribose 1-diphosphate. ATP + D-Ribose 5-phosphate <=> AMP + 5-Phospho-alpha-D-ribose 1-diphosphate (R01049, EC 2.7.6.1). Catalysed by ribose-phosphate pyrophosphokinase: PRPS2 (100510993), PRPS1L1 (100515567), PRPS1 (100517744).
* (Glc)3 (GlcNAc)2 (Man)9 (PP-Dol)1 + Protein asparagine <=> Dolichyl diphosphate + (Glc)3 (GlcNAc)2 (Man)9 (Asn)1. Protein asparagine + G00008 <=> Dolichyl diphosphate + G00009 (R05976, EC 2.4.99.18). Catalysed by dolichyl-diphosphooligosaccharide---protein glycosyltransferase subunit 4: OST4 (100524019); dolichyl-diphosphooligosaccharide---protein glycosyltransferase: STT3A (100511525), STT3B (100526009); dolichyl-diphosphooligosaccharide---protein glycosyltransferase subunit 1 (ribophorin I): RPN1 (397606); dolichyl-diphosphooligosaccharide---protein glycosyltransferase subunit 2 (ribophorin II): RPN2 (100154432); dolichyl-diphosphooligosaccharide---protein glycosyltransferase subunit DAD1/OST2: DAD1 (396984); dolichyl-diphosphooligosaccharide---protein glycosyltransferase subunit DDOST/WBP1: DDOST (397385).
* ADP + Orthophosphate <=> ATP + H2O. ATP + H2O <=> ADP + Orthophosphate (R00086, EC 3.6.1.15, 3.6.1.5, 3.6.1.-). Catalysed by adenosinetriphosphatase: ENTPD2 (110258081); apyrase: ENTPD8 (100516719), ENTPD3 (100623360), ENTPD1 (397298); nucleoside-triphosphatase: NTPCR (100152811).
* Malonyl-[acyl-carrier protein] + Hexadecanoyl-[acp] <=> 3-Oxostearoyl-[acp]. Hexadecanoyl-[acp] + Malonyl-[acyl-carrier protein] <=> 3-Oxostearoyl-[acp] + Acyl-carrier protein + CO2 (R07762, EC 2.3.1.179, 2.3.1.199). Catalysed by 3-oxoacyl-[acyl-carrier-protein] synthase II: OXSM; elongation of very long chain fatty acids protein 6: ELOVL6 (100312970).
* Octanoyl-[acp] <=> Octanoic acid. Octanoyl-[acp] + H2O <=> Acyl-carrier protein + Octanoic acid (R08157, EC 3.1.2.21). Catalysed by medium-chain acyl-[acyl-carrier-protein] hydrolase: OLAH.
* Decanoyl-[acp] <=> Decanoic acid. Decanoyl-[acp] + H2O <=> Acyl-carrier protein + Decanoic acid (R08158, EC 3.1.2.21). Catalysed by medium-chain acyl-[acyl-carrier-protein] hydrolase: OLAH.
* Tetradecanoyl-[acp] <=> Tetradecanoic acid. Tetradecanoyl-[acp] + H2O <=> Acyl-carrier protein + Tetradecanoic acid (R08159, EC 3.1.2.14). Catalysed by fatty acid synthase, animal type: FASN.
* Hexadecanoyl-[acp] <=> Hexadecanoic acid. Hexadecanoyl-[acp] + H2O <=> Acyl-carrier protein + Hexadecanoic acid (R01706, EC 2.3.1.85). Catalysed by fatty acid synthase, animal type: FASN.
* Hexadecanoic acid <=> Palmitoyl-CoA. Palmitoyl-CoA + H2O <=> CoA + Hexadecanoic acid (R01274, EC 3.1.2.2, 3.1.2.22). Catalysed by acyl-coenzyme A thioesterase 1/2/4: 100158115, 110255331, ACOT4 (110255332); palmitoyl-protein thioesterase: PPT2 (100144537), PPT1 (100517533); acyl-coenzyme A thioesterase 7: ACOT7 (100514773).
* Palmitoyl-CoA + Retinol <=> CoA + Retinyl palmitate (R02367, EC 2.3.1.76). Catalysed by diacylglycerol O-acyltransferase 1: DGAT1; diacylglycerol O-acyltransferase 2-like protein 4: AWAT2 (100151799).
* Links Retinyl palmitate and Hexadecanoic acid + Retinol. Retinyl palmitate + H2O <=> Retinol + Hexadecanoic acid (R02368, EC 3.1.1.-). Catalysed by patatin-like phospholipase domain-containing protein 4: PNPLA4 (100294680).
* Retinol <=> Retinal. Retinol + NAD+ <=> Retinal + NADH + H+ (R02124, EC 1.1.1.1, 1.1.1.105). Catalysed by S-(hydroxymethyl)glutathione dehydrogenase / alcohol dehydrogenase: ADH5 (100513555); retinol dehydrogenase / 3alpha-hydroxysteroid dehydrogenase: DHRS9; 17beta-estradiol 17-dehydrogenase / all-trans-retinol dehydrogenase (NAD+) / 3alpha(17beta)-hydroxysteroid dehydrogenase (NAD+): HSD17B6; alcohol dehydrogenase 1/7: ADH1C (100512615), 100512795; alcohol dehydrogenase 4: ADH4 (100513366); all-trans-retinol dehydrogenase (NAD+): SDR16C5 (100157319); dehydrogenase/reductase SDR family member 7C: DHRS7C (100515625).
* Retinal <=> beta-Carotene. beta-Carotene + Oxygen <=> 2 Retinal (R00032, EC 1.13.11.63). Catalysed by beta-carotene 15,15'-dioxygenase: BCO1 (100192320).
* Retinal <=> Retinoate. Retinal + NAD+ + H2O <=> Retinoate + NADH + H+ (R02123, EC 1.2.1.36). Catalysed by retinal dehydrogenase: ALDH1A1 (100517137), ALDH1A2 (100737077), ALDH1A3 (102162530).
* Retinoate <=> all-trans-4-Hydroxyretinoic acid. Retinoate + [Reduced NADPH---hemoprotein reductase] + Oxygen <=> all-trans-4-Hydroxyretinoic acid + [Oxidized NADPH---hemoprotein reductase] + H2O (R08392, EC 1.14.14.1, 1.14.14.-). Catalysed by cytochrome P450 family 1 subfamily A1: CYP1A1 (403103); cytochrome P450 family 1 subfamily A2: CYP1A2; cytochrome P450 family 2 subfamily A: CYP2A19 (403149); cytochrome P450 family 2 subfamily B: CYP2B6A (102165015), CYP2B6B (403104); cytochrome P450 family 2 subfamily C: 100739741, CYP2C301 (403106), CYP2C33 (403107), CYP2C297 (403108), CYP2C293 (403110), CYP2C42 (403111), CYP2C49 (403215); cytochrome P450 family 2 subfamily S1: CYP2S1 (106510546); cytochrome P450 family 2 subfamily W1: CYP2W1 (100522669); cytochrome P450 family 3 subfamily A: CYP3A46 (100126281), CYP3A22 (100144468), CYP3A29 (403324); cytochrome P450 family 26 subfamily A: CYP26A1 (100124374); cytochrome P450 family 26 subfamily B: CYP26B1 (100521659); cytochrome P450 family 26 subfamily C: CYP26C1 (100739552).
* Retinal <=> Retinoate. Retinal + Oxygen + H2O <=> Retinoate + Hydrogen peroxide (R02125, EC 1.2.3.1). Catalysed by aldehyde oxidase: AOX1 (100523701), AOX2 (100525616), AOX4 (100623394).
* Links Retinol and Retinyl ester. Acyl-CoA + Retinol <=> CoA + Retinyl ester (R02366, EC 2.3.1.76). Catalysed by diacylglycerol O-acyltransferase 1: DGAT1; diacylglycerol O-acyltransferase 2-like protein 4: AWAT2.
* Links Retinyl ester and 11-cis-Retinol. Retinyl ester + H2O <=> 11-cis-Retinol + Fatty acid (R08388, EC 3.1.1.64). Catalysed by retinoid isomerohydrolase / lutein isomerase: RPE65 (100516743).
* 11-cis-Retinol <=> 11-cis-Retinyl palmitate. Palmitoyl-CoA + 11-cis-Retinol <=> CoA + 11-cis-Retinyl palmitate (R08381, EC 2.3.1.76). Catalysed by diacylglycerol O-acyltransferase 1: DGAT1.
* 11-cis-Retinol <=> 11-cis-Retinyl palmitate. Palmitoylphosphatidylcholine + 11-cis-Retinol <=> 11-cis-Retinyl palmitate + 2-Acyl-sn-glycero-3-phosphocholine (R08389, EC 2.3.1.135). Catalysed by phosphatidylcholine-retinol O-acyltransferase: LRAT (100513994).
* Retinol <=> Retinal. Retinol + NADP+ <=> Retinal + NADPH + H+ (R08379, EC 1.1.1.300, 1.1.1.-). Catalysed by short-chain dehydrogenase/reductase 3: DHRS3 (100514967); dehydrogenase/reductase SDR family member 4: DHRS4 (397082); retinol dehydrogenase 8: RDH8 (100517329); retinol dehydrogenase 10: RDH10 (100127136); retinol dehydrogenase 11: RDH11 (100154684); retinol dehydrogenase 12: RDH12 (100153020); retinol dehydrogenase 13: RDH13 (110261049).
* Links Retinol and Retinyl ester. Phosphatidylcholine + Retinol <=> 2-Acyl-sn-glycero-3-phosphocholine + Retinyl ester (R08387, EC 2.3.1.135). Catalysed by phosphatidylcholine-retinol O-acyltransferase: LRAT.
* CoA <=> Acyl-carrier protein. CoA + Apo-[acyl-carrier protein] <=> Adenosine 3',5'-bisphosphate + Acyl-carrier protein (R01625, EC 2.7.8.-). Catalysed by 4'-phosphopantetheinyl transferase: AASDHPPT (100525064).
* Pantetheine 4'-phosphate <=> Dephospho-CoA. Dephospho-CoA + H2O <=> Pantetheine 4'-phosphate + AMP (R03036, EC 3.6.1.9). Catalysed by ectonucleotide pyrophosphatase/phosphodiesterase family member 1/3: ENPP1 (100037271), ENPP3 (100621671).
* Acetyl-CoA <=> Malonyl-CoA. Malonyl-CoA <=> Acetyl-CoA + CO2 (R00233, EC 4.1.1.9). Catalysed by malonyl-CoA decarboxylase: MLYCD (497060).
* Malonyl-CoA <=> Very-long-chain 3-oxoacyl-CoA. Very-long-chain acyl-CoA + Malonyl-CoA <=> Very-long-chain 3-oxoacyl-CoA + CO2 + CoA (R10825, EC 2.3.1.199). Catalysed by elongation of very long chain fatty acids protein 6: ELOVL6; elongation of very long chain fatty acids protein 2: ELOVL2 (100153368); elongation of very long chain fatty acids protein 5: ELOVL5 (100171403); elongation of very long chain fatty acids protein 1: ELOVL1 (100312969); elongation of very long chain fatty acids protein 3: ELOVL3 (100155434); elongation of very long chain fatty acids protein 4: ELOVL4 (100511670); elongation of very long chain fatty acids protein 7: ELOVL7 (100524592).
* Acetoacetyl-CoA <=> Acetoacetate. Succinyl-CoA + Acetoacetate <=> Succinate + Acetoacetyl-CoA (R00410, EC 2.8.3.5). Catalysed by 3-oxoacid CoA-transferase: OXCT2 (102162296), OXCT1 (396978).
* Acetoacetyl-CoA <=> Acetoacetate. ATP + Acetoacetate + CoA <=> AMP + Diphosphate + Acetoacetyl-CoA (R01357, EC 6.2.1.16). Catalysed by acetoacetyl-CoA synthetase: AACS (100156545).
* Cholesterol <=> Cholesterol sulfate. Cholesterol + Sulfate <=> Cholesterol sulfate + H2O (R08941, EC 3.1.6.2). Catalysed by steryl-sulfatase: STS (448816).
* Cholesterol <=> Cholesterol sulfate. Cholesterol + 3'-Phosphoadenylyl sulfate <=> Cholesterol sulfate + Adenosine 3',5'-bisphosphate (R08977, EC 2.8.2.2). Catalysed by alcohol sulfotransferase: SULT2B1 (100626471).
* 3alpha,7alpha-Dihydroxy-5beta-cholestane <=> 3alpha,7alpha,12alpha-Trihydroxy-5beta-cholestane. 3alpha,7alpha-Dihydroxy-5beta-cholestane + [Reduced NADPH---hemoprotein reductase] + Oxygen <=> 3alpha,7alpha,12alpha-Trihydroxy-5beta-cholestane + [Oxidized NADPH---hemoprotein reductase] + H2O (R07204, EC 1.14.14.139). Catalysed by sterol 12-alpha-hydroxylase: CYP8B1.
* Chenodeoxycholoyl-CoA <=> Chenodeoxycholate. Chenodeoxycholoyl-CoA + AMP + Diphosphate <=> Chenodeoxycholate + CoA + ATP (R08743, EC 6.2.1.7). Catalysed by solute carrier family 27 (fatty acid transporter), member 5: SLC27A5.
* Episterol <=> 5,7,24(28)-Ergostatrienol. Episterol + 2 Ferrocytochrome b5 + Oxygen + 2 H+ <=> 5,7,24(28)-Ergostatrienol + 2 Ferricytochrome b5 + 2 H2O (R07505). Catalysed by Delta7-sterol 5-desaturase: SC5D.
* 24-Methylenecholesterol <=> 24-epi-Campesterol. 24-Methylenecholesterol + NADPH + H+ <=> 24-epi-Campesterol + NADP+ (R11096, EC 1.3.1.-). Catalysed by Delta24-sterol reductase: DHCR24.
* beta-Alanine <=> beta-Alanyl-L-lysine. ATP + L-Lysine + beta-Alanine <=> ADP + Orthophosphate + beta-Alanyl-L-lysine (R00910, EC 6.3.2.11). Catalysed by carnosine synthase: CARNS1 (100512885).
* beta-Alanine <=> Carnosine. ATP + L-Histidine + beta-Alanine <=> ADP + Orthophosphate + Carnosine (R01164, EC 6.3.2.11). Catalysed by carnosine synthase: CARNS1.
* Carnosine <=> beta-Alanyl-N(pi)-methyl-L-histidine. S-Adenosyl-L-methionine + Carnosine <=> S-Adenosyl-L-homocysteine + beta-Alanyl-N(pi)-methyl-L-histidine (R02144, EC 2.1.1.22). Catalysed by carnosine N-methyltransferase: CARNMT1 (100518712).
* beta-Alanine <=> Carnosine. Carnosine + H2O <=> beta-Alanine + L-Histidine (R01166, EC 3.4.13.18, 3.4.13.20). Catalysed by beta-Ala-His dipeptidase: CNDP1 (100516053); cytosolic nonspecific dipeptidase: CNDP2 (100158127).
* beta-Alanine + N(pi)-Methyl-L-histidine <=> beta-Alanyl-N(pi)-methyl-L-histidine. ATP + N(pi)-Methyl-L-histidine + beta-Alanine <=> ADP + Orthophosphate + beta-Alanyl-N(pi)-methyl-L-histidine (R03286, EC 6.3.2.11). Catalysed by carnosine synthase: CARNS1.
* beta-Alanine + N(pi)-Methyl-L-histidine <=> beta-Alanyl-N(pi)-methyl-L-histidine. beta-Alanyl-N(pi)-methyl-L-histidine + H2O <=> beta-Alanine + N(pi)-Methyl-L-histidine (R03288, EC 3.4.13.20). Catalysed by beta-Ala-His dipeptidase: CNDP1.
* 3-Oxopropanoate <=> beta-Alanine. beta-Alanine + 2-Oxoglutarate <=> 3-Oxopropanoate + L-Glutamate (R00908, EC 2.6.1.19). Catalysed by 4-aminobutyrate aminotransferase / (S)-3-amino-2-methylpropionate transaminase: ABAT.
* Propanoyl-CoA <=> (S)-Methylmalonyl-CoA. (S)-Methylmalonyl-CoA <=> Propanoyl-CoA + CO2 (R00923, EC 4.1.1.-). Catalysed by ethylmalonyl-CoA/methylmalonyl-CoA decarboxylase: ECHDC1 (100512509).
* Methylmalonate <=> (R)-Methylmalonyl-CoA. Methylmalonate + CoA + ATP <=> (R)-Methylmalonyl-CoA + AMP + Diphosphate (R03383, EC 6.2.1.-). Catalysed by malonyl-CoA/methylmalonyl-CoA synthetase: ACSF3 (100739500).
* Propanoyl-CoA <=> 2-Methylacetoacetyl-CoA. Propanoyl-CoA + Acetyl-CoA <=> CoA + 2-Methylacetoacetyl-CoA (R00927, EC 2.3.1.16). Catalysed by acetyl-CoA acyltransferase 2: ACAA2; acetyl-CoA acyltransferase: HADHB; acetyl-CoA acyltransferase 1: ACAA1.
* Propanoyl-CoA <=> Enzyme N6-(S-propyldihydrolipoyl)lysine. Propanoyl-CoA + Enzyme N6-(dihydrolipoyl)lysine <=> CoA + Enzyme N6-(S-propyldihydrolipoyl)lysine (R10998, EC 2.3.1.168). Catalysed by 2-oxoisovalerate dehydrogenase E2 component (dihydrolipoyl transacylase): DBT.
* 2,5-Dichloro-4-oxohex-2-enedioate <=> 2,5-Dichloro-carboxymethylenebut-2-en-4-olide. 2,5-Dichloro-carboxymethylenebut-2-en-4-olide + H2O <=> 2,5-Dichloro-4-oxohex-2-enedioate (R06835, EC 3.1.1.45). Catalysed by carboxymethylenebutenolidase: CMBL (100625451).
* L-Glutamate <=> L-Glutamine. L-Glutamine + H2O <=> L-Glutamate + Ammonia (R00256, EC 3.5.1.2, 6.3.5.5). Catalysed by glutaminase: GLS2 (100738224), GLS (399525); carbamoyl-phosphate synthase / aspartate carbamoyltransferase / dihydroorotase: CAD.
* 2-Oxoglutaramate <=> 2-Oxoglutarate. 2-Oxoglutaramate + H2O <=> 2-Oxoglutarate + Ammonia (R00269, EC 3.5.1.3). Catalysed by omega-amidase: NIT2 (100625406).
* L-Glutamate <=> (S)-1-Pyrroline-5-carboxylate. (S)-1-Pyrroline-5-carboxylate + NAD+ + 2 H2O <=> L-Glutamate + NADH + H+ (R00707, EC 1.2.1.88). Catalysed by 1-pyrroline-5-carboxylate dehydrogenase: ALDH4A1.
* 2-Oxoglutarate <=> L-Glutamate. L-Glutamate + NAD+ + H2O <=> 2-Oxoglutarate + Ammonia + NADH + H+ (R00243, EC 1.4.1.3). Catalysed by glutamate dehydrogenase (NAD(P)+): GLUD1.
* Glycine + 2-Oxoglutarate <=> Glyoxylate + L-Glutamate. Glycine + H2O + Oxygen <=> Glyoxylate + Ammonia + Hydrogen peroxide (R00366, EC 1.4.3.3). Catalysed by D-amino-acid oxidase: DAO (397134).
